blankName (QuantitativeBiology/ai-hackathon-humangem): Lipoic acid metabolism
Organism: Homo sapiens
4 reactions and 3 genes.

reaction | equation | compartment | EC | gene rule | PMID
MAR06397 | H+ + lipoic acid + NADH ⇌ dihydrolipoate + NAD+ | cytosol | 1.8.1.4 | DLD | -
octanoyl-[acp]:protein N6-octanoyltransferase | apoA1 + octanoyl-[ACP] → [ACP] + [protein]-N6-(octanoyl)lysine | cytosol | 2.3.1.181 | LIPT2 | -
[protein]-N6-(octanoyl)-L-lysine:an [Fe-S] cluster scaffold protein carrying a [4Fe-4S]2+ cluster sulfurtransferase | [protein]-N6-(octanoyl)lysine + 5 H+ + 7 NADPH + 2 PAPS + 2 SAM → [protein]-N6-(lipoyl)lysine + 2 5-deoxyadenosine + 6 H2O + 2 methionine + 7 NADP+ + 2 PAP | cytosol | 2.8.1.8 | LIAS | -
protein N6-(dihydrolipoyl)lysine:NAD+ oxidoreductase | [protein]-N6-(lipoyl)lysine + H+ + NADH ⇌ [protein]-N6-(dihydrolipoyl)lysine + NAD+ | cytosol | 1.8.1.4 | DLD | -